AGORA2 Enterococcus faecium 841V03: Folate metabolism
Organism: Enterococcus faecium 841V03
11 reactions and 12 genes.

reaction | equation | compartment | EC | gene rule | PMID
Meso-diaminopimelate D-dehydrogenase | meso-2,6-Diaminoheptanedioate + H2O + NADP+ <-> H+ + L-2-Amino-6-oxopimelate + NADPH + Ammonium | cytosol | 1.4.1.16 | 1157425.3.806.peg | -
dihydrofolate synthase | ATP + Dihydropteroate + L-glutamate -> ADP + 7,8-Dihydrofolate + H+ + phosphate | cytosol | 6.3.2.12 | 1157425.3.2477_11_19.peg | -
dihydrofolate reductase | 7,8-Dihydrofolate + NADP+ <-> Folate + NADPH | cytosol | 1.5.1.3 | SEU_RS11370 or SEU_RS07960 or SEU_RS08540 | -
Dihydrofolate Reductase | 7,8-Dihydrofolate + H+ + NADPH <-> NADP+ + 5,6,7,8-Tetrahydrofolate | cytosol | 1.5.1.3 | 1157425.3.1257_12.peg or 1157425.3.1375_12.peg or 1157425.3.1990_12.peg | -
TetrahydrofolateL-glutamate gamma-ligase (ADP-forming) | ATP + L-glutamate + 5,6,7,8-Tetrahydrofolate -> ADP + H+ + phosphate + Tetrahydrofolyl-[Glu](2) | cytosol | 6.3.2.17 | 1157425.3.2477_11_19.peg | -
Formate-Tetrahydrofolate Ligase | ATP + Formate + 5,6,7,8-Tetrahydrofolate -> 10-Formyltetrahydrofolate + ADP + phosphate | cytosol | 6.3.2.17 | SEU_RS10300 | -
Folylpolyglutamate Synthetase (10Fthf) | 10-Formyltetrahydrofolate + ATP + 4 L-glutamate -> 10-formyltetrahydrofolate-[Glu](5) + ADP + 3 H2O + H+ + phosphate | cytosol | 6.3.2.17 | SEU_RS13845 and SEU_RS13845 | -
Methenyltetrahydrofolate Cyclohydrolase | H2O + 5,10-Methenyltetrahydrofolate <-> 10-Formyltetrahydrofolate + H+ | cytosol | 3.5.4.9 | SEU_RS10300 or (SEU_RS13430 and SEU_RS13430) | -
5-Formethyltetrahydrofolate Cyclo-Ligase | 5-formyltetrahydrofolate(2-) + ATP -> ADP + 5,10-Methenyltetrahydrofolate + phosphate | cytosol | 6.3.3.2 | SEU_RS08565 | -
Methylenetetrahydrofolate Dehydrogenase (NADP) | 5,10-Methylenetetrahydrofolate + NADP+ <-> 5,10-Methenyltetrahydrofolate + NADPH | cytosol | 1.5.1.5 | SEU_RS13430 and SEU_RS13430 | -
methylenetetrahydrofolate reductase NADPH2 | 5-Methyltetrahydrofolate + NADP+ <-> 2 H+ + 5,10-Methylenetetrahydrofolate + NADPH | cytosol | 1.5.1.20 | - | -

Genes: 1157425.3.806.peg, SEU_RS11370, SEU_RS07960, SEU_RS08540, 1157425.3.1257_12.peg, 1157425.3.1375_12.peg, 1157425.3.1990_12.peg, 1157425.3.2477_11_19.peg, SEU_RS13845, SEU_RS08565, SEU_RS10300, SEU_RS13430